Water-water cycle in an organism or community that the file does not name (part 22 of 43)
Subsystem of Model Exported from COBRA Toolbox (emilpaulitz/PCM), a genome-scale metabolic model of an organism or community that the file does not name. It holds 1219 reactions and 68 genes.

745. photosystem II (PSII_h_EXP_263), EC 1.10.3.9
   2 H2O, water [chloroplast] + 4 H+, proton [chloroplast] + 4 Photon [chloroplast] + 2 Plastoquinone-9 [chloroplast] + 0.00586738 prot_G00210 [chloroplast] + 0.00847227 prot_G00221 [chloroplast] + 0.0043989 prot_G00256 [chloroplast] + 0.00851752 prot_G00338 [chloroplast] + 0.00354605 prot_G00504 [chloroplast] + 0.00411388 prot_G00621 [chloroplast] + 0.00334461 prot_G00713 [chloroplast] + 0.00747528 prot_G01071 [chloroplast] + 0.0106338 prot_G01526 [chloroplast] + 0.0118793 prot_G01577 [chloroplast] + 0.00330264 prot_G01630 [chloroplast] + 0.0254697 prot_G01643 [chloroplast] + 0.0112498 prot_G01666 [chloroplast] + 0.0170967 prot_G01700 [chloroplast] + 0.0033811 prot_G01706 [chloroplast] + 0.00150243 prot_P56781 [chloroplast] + 0.0025454 prot_P56782 [chloroplast] + 0.00239724 prot_P56790 [chloroplast] + 0.00163125 prot_P60129 [chloroplast] + 0.00139477 prot_P61839 [chloroplast] + 0.00161446 prot_P62095 [chloroplast] + 0.00152104 prot_P62100 [chloroplast] + 0.00138054 prot_P62109 [chloroplast] + 0.00172321 prot_P62113 [chloroplast] => O2, oxygen [chloroplast] + 4 H+, proton [thylakoidLumen] + 2 Plastoquinol-9 [chloroplast]
   Genes: ATIshikawa_CG10010 and ATIshikawa_CG10200 and ATIshikawa_CG10640 and ATIshikawa_CG11170 and ATIshikawa_CG11180 and ATIshikawa_CG11350 and ATIshikawa_1G15610 and ATIshikawa_1G42930 and ATIshikawa_1G60460 and ATIshikawa_1G71010 and ATIshikawa_2G14360 and ATIshikawa_2G29790 and ATIshikawa_3G30240 and ATIshikawa_4G14180 and ATIshikawa_5G64990 and AtCg00070 and AtCg00080 and AtCg00220 and AtCg00300 and AtCg00550 and AtCg00560 and AtCg00570 and AtCg00690 and AtCg00700

746. photosystem II (PSII_h_EXP_264), EC 1.10.3.9
   2 H2O, water [chloroplast] + 4 H+, proton [chloroplast] + 4 Photon [chloroplast] + 2 Plastoquinone-9 [chloroplast] + 0.00586738 prot_G00210 [chloroplast] + 0.00847227 prot_G00221 [chloroplast] + 0.0043989 prot_G00256 [chloroplast] + 0.00851752 prot_G00338 [chloroplast] + 0.00354605 prot_G00504 [chloroplast] + 0.00411388 prot_G00621 [chloroplast] + 0.00334461 prot_G00713 [chloroplast] + 0.00747528 prot_G01071 [chloroplast] + 0.0106338 prot_G01526 [chloroplast] + 0.0263364 prot_G01553 [chloroplast] + 0.0118793 prot_G01577 [chloroplast] + 0.0033811 prot_G01624 [chloroplast] + 0.00330264 prot_G01630 [chloroplast] + 0.0112498 prot_G01666 [chloroplast] + 0.0170967 prot_G01700 [chloroplast] + 0.00150243 prot_P56781 [chloroplast] + 0.0025454 prot_P56782 [chloroplast] + 0.00239724 prot_P56790 [chloroplast] + 0.00163125 prot_P60129 [chloroplast] + 0.00139477 prot_P61839 [chloroplast] + 0.00161446 prot_P62095 [chloroplast] + 0.00152104 prot_P62100 [chloroplast] + 0.00138054 prot_P62109 [chloroplast] + 0.00172321 prot_P62113 [chloroplast] => O2, oxygen [chloroplast] + 4 H+, proton [thylakoidLumen] + 2 Plastoquinol-9 [chloroplast]
   Genes: ATIshikawa_CG10010 and ATIshikawa_CG10200 and ATIshikawa_CG10790 and ATIshikawa_CG11170 and ATIshikawa_CG11180 and ATIshikawa_CG11190 and ATIshikawa_1G15610 and ATIshikawa_1G42930 and ATIshikawa_1G60460 and ATIshikawa_1G71010 and ATIshikawa_2G14360 and ATIshikawa_2G29790 and ATIshikawa_3G30240 and ATIshikawa_4G14180 and ATIshikawa_5G64990 and AtCg00070 and AtCg00080 and AtCg00220 and AtCg00300 and AtCg00550 and AtCg00560 and AtCg00570 and AtCg00690 and AtCg00700

747. photosystem II (PSII_h_EXP_265), EC 1.10.3.9
   2 H2O, water [chloroplast] + 4 H+, proton [chloroplast] + 4 Photon [chloroplast] + 2 Plastoquinone-9 [chloroplast] + 0.00586738 prot_G00210 [chloroplast] + 0.00847227 prot_G00221 [chloroplast] + 0.0043989 prot_G00256 [chloroplast] + 0.00851752 prot_G00338 [chloroplast] + 0.00354605 prot_G00504 [chloroplast] + 0.00411388 prot_G00621 [chloroplast] + 0.00334461 prot_G00713 [chloroplast] + 0.00747528 prot_G01071 [chloroplast] + 0.0106338 prot_G01526 [chloroplast] + 0.0170967 prot_G01548 [chloroplast] + 0.0118793 prot_G01577 [chloroplast] + 0.0033811 prot_G01624 [chloroplast] + 0.00330264 prot_G01630 [chloroplast] + 0.0112498 prot_G01666 [chloroplast] + 0.0254697 prot_G01707 [chloroplast] + 0.00150243 prot_P56781 [chloroplast] + 0.0025454 prot_P56782 [chloroplast] + 0.00239724 prot_P56790 [chloroplast] + 0.00163125 prot_P60129 [chloroplast] + 0.00139477 prot_P61839 [chloroplast] + 0.00161446 prot_P62095 [chloroplast] + 0.00152104 prot_P62100 [chloroplast] + 0.00138054 prot_P62109 [chloroplast] + 0.00172321 prot_P62113 [chloroplast] => O2, oxygen [chloroplast] + 4 H+, proton [thylakoidLumen] + 2 Plastoquinol-9 [chloroplast]
   Genes: ATIshikawa_CG10010 and ATIshikawa_CG10200 and ATIshikawa_CG10510 and ATIshikawa_CG11170 and ATIshikawa_CG11190 and ATIshikawa_CG11460 and ATIshikawa_1G15610 and ATIshikawa_1G42930 and ATIshikawa_1G60460 and ATIshikawa_1G71010 and ATIshikawa_2G14360 and ATIshikawa_2G29790 and ATIshikawa_3G30240 and ATIshikawa_4G14180 and ATIshikawa_5G64990 and AtCg00070 and AtCg00080 and AtCg00220 and AtCg00300 and AtCg00550 and AtCg00560 and AtCg00570 and AtCg00690 and AtCg00700

748. photosystem II (PSII_h_EXP_266), EC 1.10.3.9
   2 H2O, water [chloroplast] + 4 H+, proton [chloroplast] + 4 Photon [chloroplast] + 2 Plastoquinone-9 [chloroplast] + 0.00586738 prot_G00210 [chloroplast] + 0.00847227 prot_G00221 [chloroplast] + 0.0043989 prot_G00256 [chloroplast] + 0.00851752 prot_G00338 [chloroplast] + 0.00354605 prot_G00504 [chloroplast] + 0.00411388 prot_G00621 [chloroplast] + 0.00334461 prot_G00713 [chloroplast] + 0.00747528 prot_G01071 [chloroplast] + 0.0106338 prot_G01526 [chloroplast] + 0.0033811 prot_G01571 [chloroplast] + 0.0118793 prot_G01577 [chloroplast] + 0.00330264 prot_G01630 [chloroplast] + 0.0112498 prot_G01666 [chloroplast] + 0.0170967 prot_G01700 [chloroplast] + 0.0254697 prot_G01707 [chloroplast] + 0.00150243 prot_P56781 [chloroplast] + 0.0025454 prot_P56782 [chloroplast] + 0.00239724 prot_P56790 [chloroplast] + 0.00163125 prot_P60129 [chloroplast] + 0.00139477 prot_P61839 [chloroplast] + 0.00161446 prot_P62095 [chloroplast] + 0.00152104 prot_P62100 [chloroplast] + 0.00138054 prot_P62109 [chloroplast] + 0.00172321 prot_P62113 [chloroplast] => O2, oxygen [chloroplast] + 4 H+, proton [thylakoidLumen] + 2 Plastoquinol-9 [chloroplast]
   Genes: ATIshikawa_CG10010 and ATIshikawa_CG10200 and ATIshikawa_CG10510 and ATIshikawa_CG11170 and ATIshikawa_CG11180 and ATIshikawa_CG11470 and ATIshikawa_1G15610 and ATIshikawa_1G42930 and ATIshikawa_1G60460 and ATIshikawa_1G71010 and ATIshikawa_2G14360 and ATIshikawa_2G29790 and ATIshikawa_3G30240 and ATIshikawa_4G14180 and ATIshikawa_5G64990 and AtCg00070 and AtCg00080 and AtCg00220 and AtCg00300 and AtCg00550 and AtCg00560 and AtCg00570 and AtCg00690 and AtCg00700

749. photosystem II (PSII_h_EXP_267), EC 1.10.3.9
   2 H2O, water [chloroplast] + 4 H+, proton [chloroplast] + 4 Photon [chloroplast] + 2 Plastoquinone-9 [chloroplast] + 0.00586738 prot_G00210 [chloroplast] + 0.00847227 prot_G00221 [chloroplast] + 0.0043989 prot_G00256 [chloroplast] + 0.00851752 prot_G00338 [chloroplast] + 0.00354605 prot_G00504 [chloroplast] + 0.00411388 prot_G00621 [chloroplast] + 0.00334461 prot_G00713 [chloroplast] + 0.00747528 prot_G01071 [chloroplast] + 0.0106338 prot_G01526 [chloroplast] + 0.0170967 prot_G01548 [chloroplast] + 0.0109669 prot_G01615 [chloroplast] + 0.00330264 prot_G01630 [chloroplast] + 0.0112498 prot_G01666 [chloroplast] + 0.0118793 prot_G01703 [chloroplast] + 0.0033811 prot_G01706 [chloroplast] + 0.00150243 prot_P56781 [chloroplast] + 0.0025454 prot_P56782 [chloroplast] + 0.00239724 prot_P56790 [chloroplast] + 0.00163125 prot_P60129 [chloroplast] + 0.00139477 prot_P61839 [chloroplast] + 0.00161446 prot_P62095 [chloroplast] + 0.00152104 prot_P62100 [chloroplast] + 0.00138054 prot_P62109 [chloroplast] + 0.00172321 prot_P62113 [chloroplast] => O2, oxygen [chloroplast] + 4 H+, proton [thylakoidLumen] + 2 Plastoquinol-9 [chloroplast]
   Genes: ATIshikawa_CG10140 and ATIshikawa_CG10200 and ATIshikawa_CG10210 and ATIshikawa_CG11170 and ATIshikawa_CG11350 and ATIshikawa_CG11460 and ATIshikawa_1G15610 and ATIshikawa_1G42930 and ATIshikawa_1G60460 and ATIshikawa_1G71010 and ATIshikawa_2G14360 and ATIshikawa_2G29790 and ATIshikawa_3G30240 and ATIshikawa_4G14180 and ATIshikawa_5G64990 and AtCg00070 and AtCg00080 and AtCg00220 and AtCg00300 and AtCg00550 and AtCg00560 and AtCg00570 and AtCg00690 and AtCg00700

750. photosystem II (PSII_h_EXP_268), EC 1.10.3.9
   2 H2O, water [chloroplast] + 4 H+, proton [chloroplast] + 4 Photon [chloroplast] + 2 Plastoquinone-9 [chloroplast] + 0.00586738 prot_G00210 [chloroplast] + 0.00847227 prot_G00221 [chloroplast] + 0.0043989 prot_G00256 [chloroplast] + 0.00851752 prot_G00338 [chloroplast] + 0.00354605 prot_G00504 [chloroplast] + 0.00411388 prot_G00621 [chloroplast] + 0.00334461 prot_G00713 [chloroplast] + 0.00747528 prot_G01071 [chloroplast] + 0.0106338 prot_G01526 [chloroplast] + 0.0033811 prot_G01571 [chloroplast] + 0.0109669 prot_G01615 [chloroplast] + 0.00330264 prot_G01630 [chloroplast] + 0.0170967 prot_G01661 [chloroplast] + 0.0112498 prot_G01666 [chloroplast] + 0.0118793 prot_G01703 [chloroplast] + 0.00150243 prot_P56781 [chloroplast] + 0.0025454 prot_P56782 [chloroplast] + 0.00239724 prot_P56790 [chloroplast] + 0.00163125 prot_P60129 [chloroplast] + 0.00139477 prot_P61839 [chloroplast] + 0.00161446 prot_P62095 [chloroplast] + 0.00152104 prot_P62100 [chloroplast] + 0.00138054 prot_P62109 [chloroplast] + 0.00172321 prot_P62113 [chloroplast] => O2, oxygen [chloroplast] + 4 H+, proton [thylakoidLumen] + 2 Plastoquinol-9 [chloroplast]
   Genes: ATIshikawa_CG10140 and ATIshikawa_CG10200 and ATIshikawa_CG10210 and ATIshikawa_CG11170 and ATIshikawa_CG11340 and ATIshikawa_CG11470 and ATIshikawa_1G15610 and ATIshikawa_1G42930 and ATIshikawa_1G60460 and ATIshikawa_1G71010 and ATIshikawa_2G14360 and ATIshikawa_2G29790 and ATIshikawa_3G30240 and ATIshikawa_4G14180 and ATIshikawa_5G64990 and AtCg00070 and AtCg00080 and AtCg00220 and AtCg00300 and AtCg00550 and AtCg00560 and AtCg00570 and AtCg00690 and AtCg00700

751. photosystem II (PSII_h_EXP_269), EC 1.10.3.9
   2 H2O, water [chloroplast] + 4 H+, proton [chloroplast] + 4 Photon [chloroplast] + 2 Plastoquinone-9 [chloroplast] + 0.00586738 prot_G00210 [chloroplast] + 0.00847227 prot_G00221 [chloroplast] + 0.0043989 prot_G00256 [chloroplast] + 0.00851752 prot_G00338 [chloroplast] + 0.00354605 prot_G00504 [chloroplast] + 0.00411388 prot_G00621 [chloroplast] + 0.00334461 prot_G00713 [chloroplast] + 0.00747528 prot_G01071 [chloroplast] + 0.0106338 prot_G01526 [chloroplast] + 0.0118793 prot_G01573 [chloroplast] + 0.0109669 prot_G01615 [chloroplast] + 0.00330264 prot_G01630 [chloroplast] + 0.0170967 prot_G01661 [chloroplast] + 0.0112498 prot_G01666 [chloroplast] + 0.0033811 prot_G01706 [chloroplast] + 0.00150243 prot_P56781 [chloroplast] + 0.0025454 prot_P56782 [chloroplast] + 0.00239724 prot_P56790 [chloroplast] + 0.00163125 prot_P60129 [chloroplast] + 0.00139477 prot_P61839 [chloroplast] + 0.00161446 prot_P62095 [chloroplast] + 0.00152104 prot_P62100 [chloroplast] + 0.00138054 prot_P62109 [chloroplast] + 0.00172321 prot_P62113 [chloroplast] => O2, oxygen [chloroplast] + 4 H+, proton [thylakoidLumen] + 2 Plastoquinol-9 [chloroplast]
   Genes: ATIshikawa_CG10200 and ATIshikawa_CG10210 and ATIshikawa_CG10250 and ATIshikawa_CG11170 and ATIshikawa_CG11340 and ATIshikawa_CG11350 and ATIshikawa_1G15610 and ATIshikawa_1G42930 and ATIshikawa_1G60460 and ATIshikawa_1G71010 and ATIshikawa_2G14360 and ATIshikawa_2G29790 and ATIshikawa_3G30240 and ATIshikawa_4G14180 and ATIshikawa_5G64990 and AtCg00070 and AtCg00080 and AtCg00220 and AtCg00300 and AtCg00550 and AtCg00560 and AtCg00570 and AtCg00690 and AtCg00700

752. photosystem II (PSII_h_EXP_27), EC 1.10.3.9
   2 H2O, water [chloroplast] + 4 H+, proton [chloroplast] + 4 Photon [chloroplast] + 2 Plastoquinone-9 [chloroplast] + 0.00586738 prot_G00210 [chloroplast] + 0.00847227 prot_G00221 [chloroplast] + 0.0043989 prot_G00256 [chloroplast] + 0.00851752 prot_G00338 [chloroplast] + 0.00354605 prot_G00504 [chloroplast] + 0.00411388 prot_G00621 [chloroplast] + 0.00334461 prot_G00713 [chloroplast] + 0.00721216 prot_G01132 [chloroplast] + 0.0106338 prot_G01526 [chloroplast] + 0.0263364 prot_G01553 [chloroplast] + 0.0118793 prot_G01573 [chloroplast] + 0.00330264 prot_G01630 [chloroplast] + 0.0112498 prot_G01666 [chloroplast] + 0.0170967 prot_G01700 [chloroplast] + 0.0033811 prot_G01706 [chloroplast] + 0.00150243 prot_P56781 [chloroplast] + 0.0025454 prot_P56782 [chloroplast] + 0.00239724 prot_P56790 [chloroplast] + 0.00163125 prot_P60129 [chloroplast] + 0.00139477 prot_P61839 [chloroplast] + 0.00161446 prot_P62095 [chloroplast] + 0.00152104 prot_P62100 [chloroplast] + 0.00138054 prot_P62109 [chloroplast] + 0.00172321 prot_P62113 [chloroplast] => O2, oxygen [chloroplast] + 4 H+, proton [thylakoidLumen] + 2 Plastoquinol-9 [chloroplast]
   Genes: ATIshikawa_CG10200 and ATIshikawa_CG10250 and ATIshikawa_CG10790 and ATIshikawa_CG11170 and ATIshikawa_CG11180 and ATIshikawa_CG11350 and ATIshikawa_1G15610 and ATIshikawa_1G42930 and ATIshikawa_1G60460 and ATIshikawa_1G71010 and ATIshikawa_2G14360 and ATIshikawa_2G29790 and ATIshikawa_3G30240 and ATIshikawa_4G28850 and ATIshikawa_5G64990 and AtCg00070 and AtCg00080 and AtCg00220 and AtCg00300 and AtCg00550 and AtCg00560 and AtCg00570 and AtCg00690 and AtCg00700

753. photosystem II (PSII_h_EXP_270), EC 1.10.3.9
   2 H2O, water [chloroplast] + 4 H+, proton [chloroplast] + 4 Photon [chloroplast] + 2 Plastoquinone-9 [chloroplast] + 0.00586738 prot_G00210 [chloroplast] + 0.00847227 prot_G00221 [chloroplast] + 0.0043989 prot_G00256 [chloroplast] + 0.00851752 prot_G00338 [chloroplast] + 0.00354605 prot_G00504 [chloroplast] + 0.00411388 prot_G00621 [chloroplast] + 0.00334461 prot_G00713 [chloroplast] + 0.00747528 prot_G01071 [chloroplast] + 0.0106338 prot_G01526 [chloroplast] + 0.0033811 prot_G01624 [chloroplast] + 0.00330264 prot_G01630 [chloroplast] + 0.0254697 prot_G01643 [chloroplast] + 0.0112498 prot_G01666 [chloroplast] + 0.0170967 prot_G01700 [chloroplast] + 0.0118793 prot_G01703 [chloroplast] + 0.00150243 prot_P56781 [chloroplast] + 0.0025454 prot_P56782 [chloroplast] + 0.00239724 prot_P56790 [chloroplast] + 0.00163125 prot_P60129 [chloroplast] + 0.00139477 prot_P61839 [chloroplast] + 0.00161446 prot_P62095 [chloroplast] + 0.00152104 prot_P62100 [chloroplast] + 0.00138054 prot_P62109 [chloroplast] + 0.00172321 prot_P62113 [chloroplast] => O2, oxygen [chloroplast] + 4 H+, proton [thylakoidLumen] + 2 Plastoquinol-9 [chloroplast]
   Genes: ATIshikawa_CG10140 and ATIshikawa_CG10200 and ATIshikawa_CG10640 and ATIshikawa_CG11170 and ATIshikawa_CG11180 and ATIshikawa_CG11190 and ATIshikawa_1G15610 and ATIshikawa_1G42930 and ATIshikawa_1G60460 and ATIshikawa_1G71010 and ATIshikawa_2G14360 and ATIshikawa_2G29790 and ATIshikawa_3G30240 and ATIshikawa_4G14180 and ATIshikawa_5G64990 and AtCg00070 and AtCg00080 and AtCg00220 and AtCg00300 and AtCg00550 and AtCg00560 and AtCg00570 and AtCg00690 and AtCg00700

754. photosystem II (PSII_h_EXP_271), EC 1.10.3.9
   2 H2O, water [chloroplast] + 4 H+, proton [chloroplast] + 4 Photon [chloroplast] + 2 Plastoquinone-9 [chloroplast] + 0.00586738 prot_G00210 [chloroplast] + 0.00847227 prot_G00221 [chloroplast] + 0.0043989 prot_G00256 [chloroplast] + 0.00851752 prot_G00338 [chloroplast] + 0.00354605 prot_G00504 [chloroplast] + 0.00411388 prot_G00621 [chloroplast] + 0.00334461 prot_G00713 [chloroplast] + 0.00747528 prot_G01071 [chloroplast] + 0.0106338 prot_G01526 [chloroplast] + 0.0170967 prot_G01548 [chloroplast] + 0.0033811 prot_G01571 [chloroplast] + 0.0118793 prot_G01577 [chloroplast] + 0.0109669 prot_G01615 [chloroplast] + 0.00330264 prot_G01630 [chloroplast] + 0.0112498 prot_G01666 [chloroplast] + 0.00150243 prot_P56781 [chloroplast] + 0.0025454 prot_P56782 [chloroplast] + 0.00239724 prot_P56790 [chloroplast] + 0.00163125 prot_P60129 [chloroplast] + 0.00139477 prot_P61839 [chloroplast] + 0.00161446 prot_P62095 [chloroplast] + 0.00152104 prot_P62100 [chloroplast] + 0.00138054 prot_P62109 [chloroplast] + 0.00172321 prot_P62113 [chloroplast] => O2, oxygen [chloroplast] + 4 H+, proton [thylakoidLumen] + 2 Plastoquinol-9 [chloroplast]
   Genes: ATIshikawa_CG10010 and ATIshikawa_CG10200 and ATIshikawa_CG10210 and ATIshikawa_CG11170 and ATIshikawa_CG11460 and ATIshikawa_CG11470 and ATIshikawa_1G15610 and ATIshikawa_1G42930 and ATIshikawa_1G60460 and ATIshikawa_1G71010 and ATIshikawa_2G14360 and ATIshikawa_2G29790 and ATIshikawa_3G30240 and ATIshikawa_4G14180 and ATIshikawa_5G64990 and AtCg00070 and AtCg00080 and AtCg00220 and AtCg00300 and AtCg00550 and AtCg00560 and AtCg00570 and AtCg00690 and AtCg00700

755. photosystem II (PSII_h_EXP_272), EC 1.10.3.9
   2 H2O, water [chloroplast] + 4 H+, proton [chloroplast] + 4 Photon [chloroplast] + 2 Plastoquinone-9 [chloroplast] + 0.00586738 prot_G00210 [chloroplast] + 0.00847227 prot_G00221 [chloroplast] + 0.0043989 prot_G00256 [chloroplast] + 0.00851752 prot_G00338 [chloroplast] + 0.00354605 prot_G00504 [chloroplast] + 0.00411388 prot_G00621 [chloroplast] + 0.00334461 prot_G00713 [chloroplast] + 0.00747528 prot_G01071 [chloroplast] + 0.0106338 prot_G01526 [chloroplast] + 0.0118793 prot_G01577 [chloroplast] + 0.00330264 prot_G01630 [chloroplast] + 0.0254391 prot_G01638 [chloroplast] + 0.0170967 prot_G01661 [chloroplast] + 0.0112498 prot_G01666 [chloroplast] + 0.0033811 prot_G01706 [chloroplast] + 0.00150243 prot_P56781 [chloroplast] + 0.0025454 prot_P56782 [chloroplast] + 0.00239724 prot_P56790 [chloroplast] + 0.00163125 prot_P60129 [chloroplast] + 0.00139477 prot_P61839 [chloroplast] + 0.00161446 prot_P62095 [chloroplast] + 0.00152104 prot_P62100 [chloroplast] + 0.00138054 prot_P62109 [chloroplast] + 0.00172321 prot_P62113 [chloroplast] => O2, oxygen [chloroplast] + 4 H+, proton [thylakoidLumen] + 2 Plastoquinol-9 [chloroplast]
   Genes: ATIshikawa_CG10010 and ATIshikawa_CG10200 and ATIshikawa_CG10440 and ATIshikawa_CG11170 and ATIshikawa_CG11340 and ATIshikawa_CG11350 and ATIshikawa_1G15610 and ATIshikawa_1G42930 and ATIshikawa_1G60460 and ATIshikawa_1G71010 and ATIshikawa_2G14360 and ATIshikawa_2G29790 and ATIshikawa_3G30240 and ATIshikawa_4G14180 and ATIshikawa_5G64990 and AtCg00070 and AtCg00080 and AtCg00220 and AtCg00300 and AtCg00550 and AtCg00560 and AtCg00570 and AtCg00690 and AtCg00700

756. photosystem II (PSII_h_EXP_273), EC 1.10.3.9
   2 H2O, water [chloroplast] + 4 H+, proton [chloroplast] + 4 Photon [chloroplast] + 2 Plastoquinone-9 [chloroplast] + 0.00586738 prot_G00210 [chloroplast] + 0.00847227 prot_G00221 [chloroplast] + 0.0043989 prot_G00256 [chloroplast] + 0.00851752 prot_G00338 [chloroplast] + 0.00354605 prot_G00504 [chloroplast] + 0.00411388 prot_G00621 [chloroplast] + 0.00334461 prot_G00713 [chloroplast] + 0.00747528 prot_G01071 [chloroplast] + 0.0106338 prot_G01526 [chloroplast] + 0.0118793 prot_G01573 [chloroplast] + 0.0033811 prot_G01624 [chloroplast] + 0.00330264 prot_G01630 [chloroplast] + 0.0112498 prot_G01666 [chloroplast] + 0.0170967 prot_G01700 [chloroplast] + 0.0254697 prot_G01707 [chloroplast] + 0.00150243 prot_P56781 [chloroplast] + 0.0025454 prot_P56782 [chloroplast] + 0.00239724 prot_P56790 [chloroplast] + 0.00163125 prot_P60129 [chloroplast] + 0.00139477 prot_P61839 [chloroplast] + 0.00161446 prot_P62095 [chloroplast] + 0.00152104 prot_P62100 [chloroplast] + 0.00138054 prot_P62109 [chloroplast] + 0.00172321 prot_P62113 [chloroplast] => O2, oxygen [chloroplast] + 4 H+, proton [thylakoidLumen] + 2 Plastoquinol-9 [chloroplast]
   Genes: ATIshikawa_CG10200 and ATIshikawa_CG10250 and ATIshikawa_CG10510 and ATIshikawa_CG11170 and ATIshikawa_CG11180 and ATIshikawa_CG11190 and ATIshikawa_1G15610 and ATIshikawa_1G42930 and ATIshikawa_1G60460 and ATIshikawa_1G71010 and ATIshikawa_2G14360 and ATIshikawa_2G29790 and ATIshikawa_3G30240 and ATIshikawa_4G14180 and ATIshikawa_5G64990 and AtCg00070 and AtCg00080 and AtCg00220 and AtCg00300 and AtCg00550 and AtCg00560 and AtCg00570 and AtCg00690 and AtCg00700

757. photosystem II (PSII_h_EXP_274), EC 1.10.3.9
   2 H2O, water [chloroplast] + 4 H+, proton [chloroplast] + 4 Photon [chloroplast] + 2 Plastoquinone-9 [chloroplast] + 0.00586738 prot_G00210 [chloroplast] + 0.00847227 prot_G00221 [chloroplast] + 0.0043989 prot_G00256 [chloroplast] + 0.00851752 prot_G00338 [chloroplast] + 0.00354605 prot_G00504 [chloroplast] + 0.00411388 prot_G00621 [chloroplast] + 0.00334461 prot_G00713 [chloroplast] + 0.00747528 prot_G01071 [chloroplast] + 0.0106338 prot_G01526 [chloroplast] + 0.0254697 prot_G01602 [chloroplast] + 0.00330264 prot_G01630 [chloroplast] + 0.0170967 prot_G01661 [chloroplast] + 0.0112498 prot_G01666 [chloroplast] + 0.0118793 prot_G01703 [chloroplast] + 0.0033811 prot_G01706 [chloroplast] + 0.00150243 prot_P56781 [chloroplast] + 0.0025454 prot_P56782 [chloroplast] + 0.00239724 prot_P56790 [chloroplast] + 0.00163125 prot_P60129 [chloroplast] + 0.00139477 prot_P61839 [chloroplast] + 0.00161446 prot_P62095 [chloroplast] + 0.00152104 prot_P62100 [chloroplast] + 0.00138054 prot_P62109 [chloroplast] + 0.00172321 prot_P62113 [chloroplast] => O2, oxygen [chloroplast] + 4 H+, proton [thylakoidLumen] + 2 Plastoquinol-9 [chloroplast]
   Genes: ATIshikawa_CG10140 and ATIshikawa_CG10200 and ATIshikawa_CG10300 and ATIshikawa_CG11170 and ATIshikawa_CG11340 and ATIshikawa_CG11350 and ATIshikawa_1G15610 and ATIshikawa_1G42930 and ATIshikawa_1G60460 and ATIshikawa_1G71010 and ATIshikawa_2G14360 and ATIshikawa_2G29790 and ATIshikawa_3G30240 and ATIshikawa_4G14180 and ATIshikawa_5G64990 and AtCg00070 and AtCg00080 and AtCg00220 and AtCg00300 and AtCg00550 and AtCg00560 and AtCg00570 and AtCg00690 and AtCg00700

758. photosystem II (PSII_h_EXP_275), EC 1.10.3.9
   2 H2O, water [chloroplast] + 4 H+, proton [chloroplast] + 4 Photon [chloroplast] + 2 Plastoquinone-9 [chloroplast] + 0.00586738 prot_G00210 [chloroplast] + 0.00847227 prot_G00221 [chloroplast] + 0.0043989 prot_G00256 [chloroplast] + 0.00851752 prot_G00338 [chloroplast] + 0.00354605 prot_G00504 [chloroplast] + 0.00411388 prot_G00621 [chloroplast] + 0.00334461 prot_G00713 [chloroplast] + 0.00747528 prot_G01071 [chloroplast] + 0.0106338 prot_G01526 [chloroplast] + 0.0170967 prot_G01548 [chloroplast] + 0.0118793 prot_G01577 [chloroplast] + 0.0254697 prot_G01602 [chloroplast] + 0.00330264 prot_G01630 [chloroplast] + 0.0112498 prot_G01666 [chloroplast] + 0.0033811 prot_G01706 [chloroplast] + 0.00150243 prot_P56781 [chloroplast] + 0.0025454 prot_P56782 [chloroplast] + 0.00239724 prot_P56790 [chloroplast] + 0.00163125 prot_P60129 [chloroplast] + 0.00139477 prot_P61839 [chloroplast] + 0.00161446 prot_P62095 [chloroplast] + 0.00152104 prot_P62100 [chloroplast] + 0.00138054 prot_P62109 [chloroplast] + 0.00172321 prot_P62113 [chloroplast] => O2, oxygen [chloroplast] + 4 H+, proton [thylakoidLumen] + 2 Plastoquinol-9 [chloroplast]
   Genes: ATIshikawa_CG10010 and ATIshikawa_CG10200 and ATIshikawa_CG10300 and ATIshikawa_CG11170 and ATIshikawa_CG11350 and ATIshikawa_CG11460 and ATIshikawa_1G15610 and ATIshikawa_1G42930 and ATIshikawa_1G60460 and ATIshikawa_1G71010 and ATIshikawa_2G14360 and ATIshikawa_2G29790 and ATIshikawa_3G30240 and ATIshikawa_4G14180 and ATIshikawa_5G64990 and AtCg00070 and AtCg00080 and AtCg00220 and AtCg00300 and AtCg00550 and AtCg00560 and AtCg00570 and AtCg00690 and AtCg00700

759. photosystem II (PSII_h_EXP_276), EC 1.10.3.9
   2 H2O, water [chloroplast] + 4 H+, proton [chloroplast] + 4 Photon [chloroplast] + 2 Plastoquinone-9 [chloroplast] + 0.00586738 prot_G00210 [chloroplast] + 0.00847227 prot_G00221 [chloroplast] + 0.0043989 prot_G00256 [chloroplast] + 0.00851752 prot_G00338 [chloroplast] + 0.00354605 prot_G00504 [chloroplast] + 0.00411388 prot_G00621 [chloroplast] + 0.00334461 prot_G00713 [chloroplast] + 0.00747528 prot_G01071 [chloroplast] + 0.0106338 prot_G01526 [chloroplast] + 0.0033811 prot_G01571 [chloroplast] + 0.0118793 prot_G01577 [chloroplast] + 0.0254697 prot_G01602 [chloroplast] + 0.00330264 prot_G01630 [chloroplast] + 0.0170967 prot_G01661 [chloroplast] + 0.0112498 prot_G01666 [chloroplast] + 0.00150243 prot_P56781 [chloroplast] + 0.0025454 prot_P56782 [chloroplast] + 0.00239724 prot_P56790 [chloroplast] + 0.00163125 prot_P60129 [chloroplast] + 0.00139477 prot_P61839 [chloroplast] + 0.00161446 prot_P62095 [chloroplast] + 0.00152104 prot_P62100 [chloroplast] + 0.00138054 prot_P62109 [chloroplast] + 0.00172321 prot_P62113 [chloroplast] => O2, oxygen [chloroplast] + 4 H+, proton [thylakoidLumen] + 2 Plastoquinol-9 [chloroplast]
   Genes: ATIshikawa_CG10010 and ATIshikawa_CG10200 and ATIshikawa_CG10300 and ATIshikawa_CG11170 and ATIshikawa_CG11340 and ATIshikawa_CG11470 and ATIshikawa_1G15610 and ATIshikawa_1G42930 and ATIshikawa_1G60460 and ATIshikawa_1G71010 and ATIshikawa_2G14360 and ATIshikawa_2G29790 and ATIshikawa_3G30240 and ATIshikawa_4G14180 and ATIshikawa_5G64990 and AtCg00070 and AtCg00080 and AtCg00220 and AtCg00300 and AtCg00550 and AtCg00560 and AtCg00570 and AtCg00690 and AtCg00700

760. photosystem II (PSII_h_EXP_277), EC 1.10.3.9
   2 H2O, water [chloroplast] + 4 H+, proton [chloroplast] + 4 Photon [chloroplast] + 2 Plastoquinone-9 [chloroplast] + 0.00586738 prot_G00210 [chloroplast] + 0.00847227 prot_G00221 [chloroplast] + 0.0043989 prot_G00256 [chloroplast] + 0.00851752 prot_G00338 [chloroplast] + 0.00354605 prot_G00504 [chloroplast] + 0.00411388 prot_G00621 [chloroplast] + 0.00334461 prot_G00713 [chloroplast] + 0.00747528 prot_G01071 [chloroplast] + 0.0106338 prot_G01526 [chloroplast] + 0.0170967 prot_G01548 [chloroplast] + 0.0118793 prot_G01573 [chloroplast] + 0.0109669 prot_G01615 [chloroplast] + 0.0033811 prot_G01624 [chloroplast] + 0.00330264 prot_G01630 [chloroplast] + 0.0112498 prot_G01666 [chloroplast] + 0.00150243 prot_P56781 [chloroplast] + 0.0025454 prot_P56782 [chloroplast] + 0.00239724 prot_P56790 [chloroplast] + 0.00163125 prot_P60129 [chloroplast] + 0.00139477 prot_P61839 [chloroplast] + 0.00161446 prot_P62095 [chloroplast] + 0.00152104 prot_P62100 [chloroplast] + 0.00138054 prot_P62109 [chloroplast] + 0.00172321 prot_P62113 [chloroplast] => O2, oxygen [chloroplast] + 4 H+, proton [thylakoidLumen] + 2 Plastoquinol-9 [chloroplast]
   Genes: ATIshikawa_CG10200 and ATIshikawa_CG10210 and ATIshikawa_CG10250 and ATIshikawa_CG11170 and ATIshikawa_CG11190 and ATIshikawa_CG11460 and ATIshikawa_1G15610 and ATIshikawa_1G42930 and ATIshikawa_1G60460 and ATIshikawa_1G71010 and ATIshikawa_2G14360 and ATIshikawa_2G29790 and ATIshikawa_3G30240 and ATIshikawa_4G14180 and ATIshikawa_5G64990 and AtCg00070 and AtCg00080 and AtCg00220 and AtCg00300 and AtCg00550 and AtCg00560 and AtCg00570 and AtCg00690 and AtCg00700

761. photosystem II (PSII_h_EXP_278), EC 1.10.3.9
   2 H2O, water [chloroplast] + 4 H+, proton [chloroplast] + 4 Photon [chloroplast] + 2 Plastoquinone-9 [chloroplast] + 0.00586738 prot_G00210 [chloroplast] + 0.00847227 prot_G00221 [chloroplast] + 0.0043989 prot_G00256 [chloroplast] + 0.00851752 prot_G00338 [chloroplast] + 0.00354605 prot_G00504 [chloroplast] + 0.00411388 prot_G00621 [chloroplast] + 0.00334461 prot_G00713 [chloroplast] + 0.00747528 prot_G01071 [chloroplast] + 0.0106338 prot_G01526 [chloroplast] + 0.0033811 prot_G01571 [chloroplast] + 0.0118793 prot_G01573 [chloroplast] + 0.0109669 prot_G01615 [chloroplast] + 0.00330264 prot_G01630 [chloroplast] + 0.0112498 prot_G01666 [chloroplast] + 0.0170967 prot_G01700 [chloroplast] + 0.00150243 prot_P56781 [chloroplast] + 0.0025454 prot_P56782 [chloroplast] + 0.00239724 prot_P56790 [chloroplast] + 0.00163125 prot_P60129 [chloroplast] + 0.00139477 prot_P61839 [chloroplast] + 0.00161446 prot_P62095 [chloroplast] + 0.00152104 prot_P62100 [chloroplast] + 0.00138054 prot_P62109 [chloroplast] + 0.00172321 prot_P62113 [chloroplast] => O2, oxygen [chloroplast] + 4 H+, proton [thylakoidLumen] + 2 Plastoquinol-9 [chloroplast]
   Genes: ATIshikawa_CG10200 and ATIshikawa_CG10210 and ATIshikawa_CG10250 and ATIshikawa_CG11170 and ATIshikawa_CG11180 and ATIshikawa_CG11470 and ATIshikawa_1G15610 and ATIshikawa_1G42930 and ATIshikawa_1G60460 and ATIshikawa_1G71010 and ATIshikawa_2G14360 and ATIshikawa_2G29790 and ATIshikawa_3G30240 and ATIshikawa_4G14180 and ATIshikawa_5G64990 and AtCg00070 and AtCg00080 and AtCg00220 and AtCg00300 and AtCg00550 and AtCg00560 and AtCg00570 and AtCg00690 and AtCg00700

762. photosystem II (PSII_h_EXP_279), EC 1.10.3.9
   2 H2O, water [chloroplast] + 4 H+, proton [chloroplast] + 4 Photon [chloroplast] + 2 Plastoquinone-9 [chloroplast] + 0.00586738 prot_G00210 [chloroplast] + 0.00847227 prot_G00221 [chloroplast] + 0.0043989 prot_G00256 [chloroplast] + 0.00851752 prot_G00338 [chloroplast] + 0.00354605 prot_G00504 [chloroplast] + 0.00411388 prot_G00621 [chloroplast] + 0.00334461 prot_G00713 [chloroplast] + 0.00747528 prot_G01071 [chloroplast] + 0.0106338 prot_G01526 [chloroplast] + 0.0033811 prot_G01624 [chloroplast] + 0.00330264 prot_G01630 [chloroplast] + 0.0254391 prot_G01638 [chloroplast] + 0.0170967 prot_G01661 [chloroplast] + 0.0112498 prot_G01666 [chloroplast] + 0.0118793 prot_G01703 [chloroplast] + 0.00150243 prot_P56781 [chloroplast] + 0.0025454 prot_P56782 [chloroplast] + 0.00239724 prot_P56790 [chloroplast] + 0.00163125 prot_P60129 [chloroplast] + 0.00139477 prot_P61839 [chloroplast] + 0.00161446 prot_P62095 [chloroplast] + 0.00152104 prot_P62100 [chloroplast] + 0.00138054 prot_P62109 [chloroplast] + 0.00172321 prot_P62113 [chloroplast] => O2, oxygen [chloroplast] + 4 H+, proton [thylakoidLumen] + 2 Plastoquinol-9 [chloroplast]
   Genes: ATIshikawa_CG10140 and ATIshikawa_CG10200 and ATIshikawa_CG10440 and ATIshikawa_CG11170 and ATIshikawa_CG11190 and ATIshikawa_CG11340 and ATIshikawa_1G15610 and ATIshikawa_1G42930 and ATIshikawa_1G60460 and ATIshikawa_1G71010 and ATIshikawa_2G14360 and ATIshikawa_2G29790 and ATIshikawa_3G30240 and ATIshikawa_4G14180 and ATIshikawa_5G64990 and AtCg00070 and AtCg00080 and AtCg00220 and AtCg00300 and AtCg00550 and AtCg00560 and AtCg00570 and AtCg00690 and AtCg00700

763. photosystem II (PSII_h_EXP_28), EC 1.10.3.9
   2 H2O, water [chloroplast] + 4 H+, proton [chloroplast] + 4 Photon [chloroplast] + 2 Plastoquinone-9 [chloroplast] + 0.00586738 prot_G00210 [chloroplast] + 0.00847227 prot_G00221 [chloroplast] + 0.0043989 prot_G00256 [chloroplast] + 0.00851752 prot_G00338 [chloroplast] + 0.00354605 prot_G00504 [chloroplast] + 0.00411388 prot_G00621 [chloroplast] + 0.00334461 prot_G00713 [chloroplast] + 0.00721216 prot_G01132 [chloroplast] + 0.0106338 prot_G01526 [chloroplast] + 0.0170967 prot_G01548 [chloroplast] + 0.0118793 prot_G01573 [chloroplast] + 0.00330264 prot_G01630 [chloroplast] + 0.0112498 prot_G01666 [chloroplast] + 0.0033811 prot_G01706 [chloroplast] + 0.0254697 prot_G01707 [chloroplast] + 0.00150243 prot_P56781 [chloroplast] + 0.0025454 prot_P56782 [chloroplast] + 0.00239724 prot_P56790 [chloroplast] + 0.00163125 prot_P60129 [chloroplast] + 0.00139477 prot_P61839 [chloroplast] + 0.00161446 prot_P62095 [chloroplast] + 0.00152104 prot_P62100 [chloroplast] + 0.00138054 prot_P62109 [chloroplast] + 0.00172321 prot_P62113 [chloroplast] => O2, oxygen [chloroplast] + 4 H+, proton [thylakoidLumen] + 2 Plastoquinol-9 [chloroplast]
   Genes: ATIshikawa_CG10200 and ATIshikawa_CG10250 and ATIshikawa_CG10510 and ATIshikawa_CG11170 and ATIshikawa_CG11350 and ATIshikawa_CG11460 and ATIshikawa_1G15610 and ATIshikawa_1G42930 and ATIshikawa_1G60460 and ATIshikawa_1G71010 and ATIshikawa_2G14360 and ATIshikawa_2G29790 and ATIshikawa_3G30240 and ATIshikawa_4G28850 and ATIshikawa_5G64990 and AtCg00070 and AtCg00080 and AtCg00220 and AtCg00300 and AtCg00550 and AtCg00560 and AtCg00570 and AtCg00690 and AtCg00700

764. photosystem II (PSII_h_EXP_280), EC 1.10.3.9
   2 H2O, water [chloroplast] + 4 H+, proton [chloroplast] + 4 Photon [chloroplast] + 2 Plastoquinone-9 [chloroplast] + 0.00586738 prot_G00210 [chloroplast] + 0.00847227 prot_G00221 [chloroplast] + 0.0043989 prot_G00256 [chloroplast] + 0.00851752 prot_G00338 [chloroplast] + 0.00354605 prot_G00504 [chloroplast] + 0.00411388 prot_G00621 [chloroplast] + 0.00334461 prot_G00713 [chloroplast] + 0.00747528 prot_G01071 [chloroplast] + 0.0106338 prot_G01526 [chloroplast] + 0.00330264 prot_G01630 [chloroplast] + 0.0254391 prot_G01638 [chloroplast] + 0.0112498 prot_G01666 [chloroplast] + 0.0170967 prot_G01700 [chloroplast] + 0.0118793 prot_G01703 [chloroplast] + 0.0033811 prot_G01706 [chloroplast] + 0.00150243 prot_P56781 [chloroplast] + 0.0025454 prot_P56782 [chloroplast] + 0.00239724 prot_P56790 [chloroplast] + 0.00163125 prot_P60129 [chloroplast] + 0.00139477 prot_P61839 [chloroplast] + 0.00161446 prot_P62095 [chloroplast] + 0.00152104 prot_P62100 [chloroplast] + 0.00138054 prot_P62109 [chloroplast] + 0.00172321 prot_P62113 [chloroplast] => O2, oxygen [chloroplast] + 4 H+, proton [thylakoidLumen] + 2 Plastoquinol-9 [chloroplast]
   Genes: ATIshikawa_CG10140 and ATIshikawa_CG10200 and ATIshikawa_CG10440 and ATIshikawa_CG11170 and ATIshikawa_CG11180 and ATIshikawa_CG11350 and ATIshikawa_1G15610 and ATIshikawa_1G42930 and ATIshikawa_1G60460 and ATIshikawa_1G71010 and ATIshikawa_2G14360 and ATIshikawa_2G29790 and ATIshikawa_3G30240 and ATIshikawa_4G14180 and ATIshikawa_5G64990 and AtCg00070 and AtCg00080 and AtCg00220 and AtCg00300 and AtCg00550 and AtCg00560 and AtCg00570 and AtCg00690 and AtCg00700

765. photosystem II (PSII_h_EXP_281), EC 1.10.3.9
   2 H2O, water [chloroplast] + 4 H+, proton [chloroplast] + 4 Photon [chloroplast] + 2 Plastoquinone-9 [chloroplast] + 0.00586738 prot_G00210 [chloroplast] + 0.00847227 prot_G00221 [chloroplast] + 0.0043989 prot_G00256 [chloroplast] + 0.00851752 prot_G00338 [chloroplast] + 0.00354605 prot_G00504 [chloroplast] + 0.00411388 prot_G00621 [chloroplast] + 0.00334461 prot_G00713 [chloroplast] + 0.00747528 prot_G01071 [chloroplast] + 0.0106338 prot_G01526 [chloroplast] + 0.0170967 prot_G01548 [chloroplast] + 0.0118793 prot_G01577 [chloroplast] + 0.0033811 prot_G01624 [chloroplast] + 0.00330264 prot_G01630 [chloroplast] + 0.0254391 prot_G01638 [chloroplast] + 0.0112498 prot_G01666 [chloroplast] + 0.00150243 prot_P56781 [chloroplast] + 0.0025454 prot_P56782 [chloroplast] + 0.00239724 prot_P56790 [chloroplast] + 0.00163125 prot_P60129 [chloroplast] + 0.00139477 prot_P61839 [chloroplast] + 0.00161446 prot_P62095 [chloroplast] + 0.00152104 prot_P62100 [chloroplast] + 0.00138054 prot_P62109 [chloroplast] + 0.00172321 prot_P62113 [chloroplast] => O2, oxygen [chloroplast] + 4 H+, proton [thylakoidLumen] + 2 Plastoquinol-9 [chloroplast]
   Genes: ATIshikawa_CG10010 and ATIshikawa_CG10200 and ATIshikawa_CG10440 and ATIshikawa_CG11170 and ATIshikawa_CG11190 and ATIshikawa_CG11460 and ATIshikawa_1G15610 and ATIshikawa_1G42930 and ATIshikawa_1G60460 and ATIshikawa_1G71010 and ATIshikawa_2G14360 and ATIshikawa_2G29790 and ATIshikawa_3G30240 and ATIshikawa_4G14180 and ATIshikawa_5G64990 and AtCg00070 and AtCg00080 and AtCg00220 and AtCg00300 and AtCg00550 and AtCg00560 and AtCg00570 and AtCg00690 and AtCg00700

766. photosystem II (PSII_h_EXP_282), EC 1.10.3.9
   2 H2O, water [chloroplast] + 4 H+, proton [chloroplast] + 4 Photon [chloroplast] + 2 Plastoquinone-9 [chloroplast] + 0.00586738 prot_G00210 [chloroplast] + 0.00847227 prot_G00221 [chloroplast] + 0.0043989 prot_G00256 [chloroplast] + 0.00851752 prot_G00338 [chloroplast] + 0.00354605 prot_G00504 [chloroplast] + 0.00411388 prot_G00621 [chloroplast] + 0.00334461 prot_G00713 [chloroplast] + 0.00747528 prot_G01071 [chloroplast] + 0.0106338 prot_G01526 [chloroplast] + 0.0033811 prot_G01571 [chloroplast] + 0.0118793 prot_G01577 [chloroplast] + 0.00330264 prot_G01630 [chloroplast] + 0.0254391 prot_G01638 [chloroplast] + 0.0112498 prot_G01666 [chloroplast] + 0.0170967 prot_G01700 [chloroplast] + 0.00150243 prot_P56781 [chloroplast] + 0.0025454 prot_P56782 [chloroplast] + 0.00239724 prot_P56790 [chloroplast] + 0.00163125 prot_P60129 [chloroplast] + 0.00139477 prot_P61839 [chloroplast] + 0.00161446 prot_P62095 [chloroplast] + 0.00152104 prot_P62100 [chloroplast] + 0.00138054 prot_P62109 [chloroplast] + 0.00172321 prot_P62113 [chloroplast] => O2, oxygen [chloroplast] + 4 H+, proton [thylakoidLumen] + 2 Plastoquinol-9 [chloroplast]
   Genes: ATIshikawa_CG10010 and ATIshikawa_CG10200 and ATIshikawa_CG10440 and ATIshikawa_CG11170 and ATIshikawa_CG11180 and ATIshikawa_CG11470 and ATIshikawa_1G15610 and ATIshikawa_1G42930 and ATIshikawa_1G60460 and ATIshikawa_1G71010 and ATIshikawa_2G14360 and ATIshikawa_2G29790 and ATIshikawa_3G30240 and ATIshikawa_4G14180 and ATIshikawa_5G64990 and AtCg00070 and AtCg00080 and AtCg00220 and AtCg00300 and AtCg00550 and AtCg00560 and AtCg00570 and AtCg00690 and AtCg00700